# Phospholipid Biosynthesis CL(18:1(9Z)/15:0cycw5/19:0cycw7/19:0cycw7) (SMP0001594, PW001579)

Organism: Escherichia coli
Category: Metabolic

## Summary
Phospholipids are membrane components in E. coli. The major phospholipids of E. coli are phosphatidylethanolamine, phosphatidylglycerol, and cardiolipin. All phospholipids contain sn-glycerol-3-phosphate esterified with fatty acids at the sn-1 and sn-2 positions. The reaction starts from a glycerone phosphate (dihydroxyacetone phosphate) produced in glycolysis. The glycerone phosphate is transformed into an sn-glycerol 3-phosphate (glycerol 3 phosphate) by NADPH-driven glycerol-3-phosphate dehydrogenase. sn-Glycerol 3-phosphate is transformed to a 1-acyl-sn-glycerol 3-phosphate (lysophosphatidic acid). This can be achieved by an sn-glycerol-3-phosphate acyltransferase that interacts either with a long-chain acyl-CoA or with an acyl-[acp]. The 1-acyl-sn-glycerol 3-phosphate is transformed into a 1,2-diacyl-sn-glycerol 3-phosphate (phosphatidic acid) through a 1-acylglycerol-3-phosphate O-acyltransferase. This compound is then converted into a CPD-diacylglycerol through a CTP phosphatidate cytididyltransferase. CPD-diacylglycerol can be transformed either into an L-1-phosphatidylserine or an L-1-phosphatidylglycerol-phosphate through a phosphatidylserine synthase or a phosphatidylglycerophosphate synthase, respectively. The L-1-phosphatidylserine transforms into L-1-phosphatidylethanolamine through a phosphatidylserine decarboxylase. On the other hand, L-1-phosphatidylglycerol-phosphate gets transformed into an L-1-phosphatidyl-glycerol through a phosphatidylglycerophosphatase. These 2 products combine to produce a cardiolipin and an ethanolamine. The L-1 phosphatidyl-glycerol can also interact with cardiolipin synthase resulting in a glycerol and a cardiolipin.

## Reactions
1. Water + 2 PGP(19:0cycv8c/19:iso) => 2 PG(19:0cycv8c/19:iso) + Phosphate; catalysed by phosphatidylglycerophosphatase (pgpB, pgpA)
2. PG(19:0cycv8c/19:iso) + PE(15:0/18:1(9Z)) => Ethanolamine + CL(18:1(9Z)/15:0cyclo/19:0cycv8c/19:0cycv8c); catalysed by cardiolipin synthase c (clsC)
3. Dihydroxyacetone phosphate + Hydrogen Ion + NADPH => NADP + Glycerol 3-phosphate; catalysed by glycerol-3-phosphate dehydrogenase (aerobic) (gpsA); EC 1.1.1.94
4. Acyl carrier protein (acpP) + Glycerol 3-phosphate => Acyl carrier protein (acpP) + LPA(18:1(9Z)/0:0); catalysed by Glycerol-3-phosphate acyltransferase (plsB)
5. LPA(18:1(9Z)/0:0) + Stearoyl-CoA => Coenzyme A + DG(19:1(9Z)/18:1(9Z)/0:0); catalysed by 1-acyl-sn-glycerol-3-phosphate acyltransferase (plsC)
6. Cytidine triphosphate + Hydrogen Ion + DG(19:1(9Z)/18:1(9Z)/0:0) => CDP-DG(19:1(9Z)/18:1(9Z)) + Pyrophosphate; catalysed by Phosphatidate cytidylyltransferase (cdsA)
7. CDP-DG(19:1(9Z)/18:1(9Z)) + Glycerol 3-phosphate => Cytidine monophosphate + Hydrogen Ion + PGP(18:1(9Z)/18:1(9Z)); catalysed by CDP-diacylglycerol--glycerol-3-phosphate 3-phosphatidyltransferase (pgsA)
8. CDP-DG(19:1(9Z)/18:1(9Z)) + L-Serine => Cytidine monophosphate + Hydrogen Ion + PS(19:iso/18:1(9Z)); catalysed by CDP-diacylglycerol--serine O-phosphatidyltransferase (pssA)
9. Acyl carrier protein (acpP) + LPA(18:1(9Z)/0:0) => Acyl carrier protein (acpP) + DG(19:1(9Z)/18:1(9Z)/0:0); catalysed by 1-acyl-sn-glycerol-3-phosphate acyltransferase (plsC)
10. Octadecenoyl-CoA (N-C18:1CoA) + Glycerol 3-phosphate => Coenzyme A + LPA(18:1(9Z)/0:0); catalysed by Glycerol-3-phosphate acyltransferase (plsB)
11. Water + 2 PGP(19:0cycv8c/19:0cycv8c) => 2 PG(19:0cycv8c/19:0cycv8c) + Phosphate; catalysed by phosphatidylglycerophosphatase (pgpB, pgpA)

## Linked pathways
glycolysis and pyruvate dehydrogenase (SMP00807)

## Proteins
1-acyl-sn-glycerol-3-phosphate acyltransferase (plsC, P26647); Glycerol-3-phosphate dehydrogenase [NAD(P)+] (gpsA, P0A6S7); Phosphatidylglycerophosphatase A (pgpA, P18200); CDP-diacylglycerol--serine O-phosphatidyltransferase (pssA, P23830); Acyl carrier protein (acpP, P0A6A8); Glycerol-3-phosphate acyltransferase (plsB, P0A7A7); CDP-diacylglycerol--glycerol-3-phosphate 3-phosphatidyltransferase (pgsA, P0ABF8); cardiolipin synthase c (clsC, P75919); Phosphatidate cytidylyltransferase (cdsA, P0ABG1); Phosphatidylglycerophosphatase B (pgpB, P0A924)

## Metabolites
CDP-DG(19:1(9Z)/18:1(9Z)); CL(18:1(9Z)/15:0cyclo/19:0cycv8c/19:0cycv8c); Coenzyme A; Cytidine monophosphate; Cytidine triphosphate; DG(19:1(9Z)/18:1(9Z)/0:0); Dihydroxyacetone phosphate; Ethanolamine; Glycerol 3-phosphate; Hydrogen Ion; L-Serine; LPA(18:1(9Z)/0:0); NADP; NADPH; Octadecenoyl-CoA (N-C18:1CoA); PE(15:0/18:1(9Z)); PG(19:0cycv8c/19:0cycv8c); PG(19:0cycv8c/19:iso); PGP(18:1(9Z)/18:1(9Z)); PGP(19:0cycv8c/19:0cycv8c); PGP(19:0cycv8c/19:iso); PS(19:iso/18:1(9Z)); Phosphate; Pyrophosphate; Stearoyl-CoA; Water

## References
PMID 26443744